Lipoic acid metabolism in Pantoea ananatis (strain LMG 20103)
Subsystem of Path2Models BMID000000140374, a genome-scale metabolic model of Pantoea ananatis (strain LMG 20103). It holds 6 reactions and 4 genes.
The model assigns no subsystems; reactions are grouped by the KEGG pathway of their KEGG reaction, so a group may be only a fragment of its pathway. Arrows are two-way because the pipeline did not curate directions.

1. R07771, EC 2.7.7.63
   AMP + a [lipoyl-carrier protein] N6-lipoyl-L-lysine <=> lipoyl-AMP(1-) + apoprotein  (intracellular)
   Genes: PANA_4105

2. ATP:lipoate adenylyltransferase, EC 2.7.7.63
   H(+) + lipoate + ATP <=> diphosphate(3-) + lipoyl-AMP(1-)  (intracellular)
   Genes: PANA_4105 or MetaCyc_GJNK_4217_MONOMER

3. lipoyl-[acp]:protein N6-lipoyltransferase, EC 2.3.1.181
   holo-[acyl-carrier protein] + a [lipoyl-carrier protein] N6-lipoyl-L-lysine <=> Lipoyl-[acp] + apoprotein  (intracellular)
   Genes: PANA_1119

4. octanoyl-[acp]:sulfur sulfurtransferase, EC 2.8.1.8
   2 5'-deoxyadenosine + 2 L-methionine zwitterion + Lipoyl-[acp] <=> 2 S-adenosyl-L-methionine + 2 a sulfur acceptor + octanoyl-[acyl-carrier protein]  (intracellular)
   Genes: PANA_1118

5. protein N6-(octanoyl)lysine:sulfur sulfurtransferase, EC 2.8.1.8
   2 5'-deoxyadenosine + 2 L-methionine zwitterion + a [lipoyl-carrier protein] N6-lipoyl-L-lysine <=> 2 S-adenosyl-L-methionine + Protein N6-(octanoyl)lysine + 2 a sulfur acceptor  (intracellular)
   Genes: PANA_1118

6. octanoyl-[acp]:protein N6-octanoyltransferase, EC 2.3.1.181
   apoprotein + octanoyl-[acyl-carrier protein] <=> Protein N6-(octanoyl)lysine + holo-[acyl-carrier protein]  (intracellular)
   Genes: PANA_1119

Genes: PANA_1118, PANA_1119, PANA_4105, MetaCyc_GJNK_4217_MONOMER